One subsystem of . (ModelSEED/MicrobiomeNotebooks), a genome-scale metabolic model of Clostridiales bacterium: 12 reactions and 5 genes.
The model file names no subsystems; reactions are grouped by the subsystem or pathway that their identifiers have in BiGG, VMH, KEGG or MetaCyc, so a group may be only a fragment of its pathway.

1. Octanoyl-CoA:oxygen 2-oxidoreductase, EC 1.3.3.6, 1.3.99.-, 1.3.99.13
   FAD + H+ + Octanoyl-CoA <-> FADH2 + (2E)-Octenoyl-CoA  (cytosol)
   Genes: JCPJNN_18205 or JCPJNN_22150

2. (S)-3-Hydroxybutanoyl-CoA:NAD+ oxidoreductase, EC 1.1.1.211, 1.1.1.35
   NAD + (S)-3-Hydroxybutyryl-CoA <-> NADH + H+ + Acetoacetyl-CoA  (cytosol)
   Genes: JCPJNN_22140

3. Acetyl-CoA:acetyl-CoA C-acetyltransferase, EC 2.3.1.9
   2 Acetyl-CoA <-> CoA + Acetoacetyl-CoA  (cytosol)
   Genes: JCPJNN_15995 or JCPJNN_22135 or JCPJNN_15995 or JCPJNN_22135

4. Lauroyl-CoA:(acceptor) 2,3-oxidoreductase, EC 1.3.3.6, 1.3.99.-, 1.3.99.13
   FAD + H+ + Lauroyl-CoA <-> FADH2 + (2E)-Dodecenoyl-CoA  (cytosol)
   Genes: JCPJNN_18205 or JCPJNN_22150

5. Decanoyl-CoA:(acceptor) 2,3-oxidoreductase, EC 1.3.3.6, 1.3.99.-, 1.3.99.13
   FAD + H+ + Decanoyl-CoA <-> FADH2 + (2E)-Decenoyl-CoA  (cytosol)
   Genes: JCPJNN_18205 or JCPJNN_22150

6. Tetradecanoyl-CoA:(acceptor) 2,3-oxidoreductase, EC 1.3.3.6, 1.3.99.-, 1.3.99.13
   FAD + H+ + Myristoyl-CoA <-> FADH2 + (2E)-Tetradecenoyl-CoA  (cytosol)
   Genes: JCPJNN_18205 or JCPJNN_22150

7. Palmitoyl-CoA:oxygen 2-oxidoreductase, EC 1.3.3.6, 1.3.8.9, 1.3.99.-
   FAD + H+ + Palmitoyl-CoA <-> FADH2 + (2E)-Hexadecenoyl-CoA  (cytosol)
   Genes: JCPJNN_18205 or JCPJNN_22150

8. Hexanoyl-CoA:(acceptor) 2,3-oxidoreductase, EC 1.3.3.6, 1.3.8.1, 1.3.99.-
   FAD + H+ + Hexanoyl-CoA <-> FADH2 + (2E)-Hexenoyl-CoA  (cytosol)
   Genes: JCPJNN_18205 or JCPJNN_22150

9. (S)-3-Hydroxybutanoyl-CoA hydro-lyase, EC 4.2.1.-, 4.2.1.17, 4.2.1.55
   (S)-3-Hydroxybutyryl-CoA -> H2O + Crotonyl-CoA  (cytosol)
   Genes: JCPJNN_22140

10. Butanoyl-CoA:oxygen 2-oxidoreductase, EC 1.3.3.6, 1.3.8.1, 1.3.99.-
   Crotonyl-CoA + FADH2 -> FAD + H+ + Butyryl-CoA  (cytosol)
   Genes: JCPJNN_18205 or JCPJNN_22150

11. Glutarate:CoA ligase (ADP-forming), EC 6.2.1.6
   ATP + CoA + H+ + Glutarate -> ADP + Phosphate + Glutaryl-CoA  (cytosol)

12. Glutaryl-CoA:(acceptor) 2,3-oxidoreductase (decarboxylating), EC 1.3.99.7
   FAD + H+ + Glutaryl-CoA -> CO2 + Crotonyl-CoA + FADH2  (cytosol)
   Genes: JCPJNN_18205 or JCPJNN_22150

Subsystem: Fatty Acid Degradation